Riboflavin metabolism in Saccharomyces cerevisiae S288C
Subsystem of Model Exported from COBRA Toolbox (hongzhonglu/yeast_GEM_multi_omics_analysis), a genome-scale metabolic model of Saccharomyces cerevisiae S288C. It holds 13 reactions and 13 genes.

1. 3,4-dihydroxy-2-butanone-4-phosphate synthase
   D-ribulose 5-phosphate -> 2-hydroxy-3-oxobutyl phosphate + formate + H+  (cytoplasm)
   Genes: RIB3

2. riboflavin synthase
   2-hydroxy-3-oxobutyl phosphate + 5-amino-6-(D-ribitylamino)uracil -> 6,7-dimethyl-8-(1-D-ribityl)lumazine + H+ + 2 H2O + phosphate  (cytoplasm)
   Genes: RIB4
   Note: model.S(601,738) curated (PR #222)

3. riboflavin synthase
   2 6,7-dimethyl-8-(1-D-ribityl)lumazine + H+ -> 5-amino-6-(D-ribitylamino)uracil + riboflavin  (cytoplasm)
   Genes: RIB5
   Note: model.S(601,739) curated (PR #222)

4. riboflavin kinase
   ATP + riboflavin -> ADP + FMN + H+  (cytoplasm)
   Genes: FMN1

5. FMN adenylyltransferase
   ATP + FMN + H+ -> diphosphate + FAD  (cytoplasm)
   Genes: FAD1

6. riboflavin-5-phosphate phosphohydrolase
   FMN + H2O <-> phosphate + riboflavin  (cytoplasm)
   Genes: DIA3
   Note: added after new annotation (PR #142)

7. acid phosphatase (secreted)
   FMN + H2O -> phosphate + riboflavin  (cytoplasm)
   Genes: PHO5 or PHO11 or PHO3 or PHO12

8. GTP cyclohydrolase II
   GTP + 3 H2O -> 2,5-diamino-4-hydroxy-6-(5-phosphoribosylamino)pyrimidine + diphosphate + formate + 2 H+  (cytoplasm)
   Genes: RIB1

9. 2,5-diamino-6-ribosylamino-4(3H)-pyrimidinone 5'-phosphate reductase (NADPH)
   2,5-diamino-4-hydroxy-6-(5-phosphoribosylamino)pyrimidine + H+ + NADPH -> 2,5-diamino-6-(5-phosphono)ribitylamino-4(3H)-pyrimidinone + NADP(+)  (cytoplasm)
   Genes: RIB7

10. 2,5-diamino-6-ribitylamino-4(3H)-pyrimidinone 5'-phosphate deaminase
   2,5-diamino-6-(5-phosphono)ribitylamino-4(3H)-pyrimidinone + H+ + H2O -> 5-amino-6-(5-phosphoribitylamino)uracil + ammonium  (cytoplasm)
   Genes: RIB2
   Note: KEGG ID curated (PR #220)

11. pyrimidine phosphatase
   5-amino-6-(5-phosphoribitylamino)uracil + H2O -> 5-amino-6-(D-ribitylamino)uracil + phosphate  (cytoplasm)

12. riboflavin kinase
   ATP + riboflavin -> ADP + FMN + H+  (cytoplasm)
   Genes: FMN1

13. FMN adenylyltransferase
   ATP + FMN + H+ -> diphosphate + FAD  (cytoplasm)
   Genes: FAD1

Genes: RIB2, RIB7, RIB3, PHO5, PHO11, PHO3, PHO12, FAD1, RIB1, FMN1, RIB4, RIB5, DIA3